filtered-Reactions.tbl (DriesClose/Validation-PaRMMoSaHN): cardiolipin biosynthesis I
Organism: an organism or community that the file does not name
14 reactions and 1 gene.

1. CDPdiacylglycerol:sn-glycerol-3-phosphate 3-phosphatidyltransferase, EC 2.7.8.5
   Glycerol-3-phosphate + CDP-diacylglycerol ⇌ CMP + Phosphatidylglycerophosphate  (cytosol)
   Genes: MAHDIM_11365

2. Phosphatidylglycerol synthase (n-C12:0), EC 2.7.8.5
   Glycerol-3-phosphate + CDP-1,2-didodecanoylglycerol → CMP + Phosphatidylglycerophosphate didodecanoyl  (cytosol)
   Genes: MAHDIM_11365

3. Phosphatidylglycerol synthase (n-C14:0), EC 2.7.8.5
   Glycerol-3-phosphate + CDP-1,2-ditetradecanoylglycerol → CMP + Phosphatidylglycerophosphate ditetradecanoyl  (cytosol)
   Genes: MAHDIM_11365

4. Phosphatidylglycerol synthase (n-C14:1), EC 2.7.8.5
   Glycerol-3-phosphate + CDP-1,2-ditetradec-7-enoylglycerol → CMP + Phosphatidylglycerophosphate ditetradec-7-enoyl  (cytosol)
   Genes: MAHDIM_11365

5. Phosphatidylglycerol synthase (n-C16:0), EC 2.7.8.5
   Glycerol-3-phosphate + CDP-1,2-dihexadecanoylglycerol → CMP + Phosphatidylglycerophosphate dihexadecanoyl  (cytosol)
   Genes: MAHDIM_11365

6. Phosphatidylglycerol synthase (n-C16:1), EC 2.7.8.5
   Glycerol-3-phosphate + CDP-1,2-dihexadec-9-enoylglycerol → CMP + Phosphatidylglycerophosphate dihexadec-9-enoyl  (cytosol)
   Genes: MAHDIM_11365

7. Phosphatidylglycerol synthase (n-C18:0), EC 2.7.8.5
   Glycerol-3-phosphate + CDP-1,2-dioctadecanoylglycerol → CMP + Phosphatidylglycerophosphate dioctadecanoyl  (cytosol)
   Genes: MAHDIM_11365

8. Phosphatidylglycerol synthase (n-C18:1), EC 2.7.8.5
   Glycerol-3-phosphate + CDP-1,2-dioctadec-11-enoylglycerol → CMP + Phosphatidylglycerophosphate dioctadec-11-enoyl  (cytosol)
   Genes: MAHDIM_11365

9. isoheptadecanoyl-CDPdiacylglycerol:sn-glycerol-3-phosphate 3-phosphatidyltransferase, EC 2.7.8.5
   Glycerol-3-phosphate + CDP-1,2-diisoheptadecanoylglycerol ⇌ CMP + Diisoheptadecanoylphosphatidylglycerophosphate  (cytosol)
   Genes: MAHDIM_11365

10. anteisoheptadecanoyl-CDPdiacylglycerol:sn-glycerol-3-phosphate 3-phosphatidyltransferase, EC 2.7.8.5
   Glycerol-3-phosphate + CDP-1,2-dianteisoheptadecanoylglycerol ⇌ CMP + Dianteisoheptadecanoylphosphatidylglycerophosphate  (cytosol)
   Genes: MAHDIM_11365

11. isotetradecanoyl-CDPdiacylglycerol:sn-glycerol-3-phosphate 3-phosphatidyltransferase, EC 2.7.8.5
   Glycerol-3-phosphate + CDP-1,2-diisotetradecanoylglycerol ⇌ CMP + Diisotetradecanoylphosphatidylglycerophosphate  (cytosol)
   Genes: MAHDIM_11365

12. isopentadecanoyl-CDPdiacylglycerol:sn-glycerol-3-phosphate 3-phosphatidyltransferase, EC 2.7.8.5
   Glycerol-3-phosphate + CDP-1,2-diisopentadecanoylglycerol ⇌ CMP + Diisopentadecanoylphosphatidylglycerophosphate  (cytosol)
   Genes: MAHDIM_11365

13. anteisopentadecanoyl-CDPdiacylglycerol:sn-glycerol-3-phosphate 3-phosphatidyltransferase, EC 2.7.8.5
   Glycerol-3-phosphate + CDP-1,2-dianteisopentadecanoylglycerol ⇌ CMP + Dianteisopentadecanoylphosphatidylglycerophosphate  (cytosol)
   Genes: MAHDIM_11365

14. isohexadecanoyl-CDPdiacylglycerol:sn-glycerol-3-phosphate 3-phosphatidyltransferase, EC 2.7.8.5
   Glycerol-3-phosphate + CDP-1,2-diisohexadecanoylglycerol ⇌ CMP + Diisohexadecanoylphosphatidylglycerophosphate  (cytosol)
   Genes: MAHDIM_11365